Glutathione metabolism in Paenibacillus sp. IHB B 3084
Subsystem of 867076.0 (lanl/friendlyNets), a genome-scale metabolic model of Paenibacillus sp. IHB B 3084. It holds 3 reactions and 11 genes.
The model file names no subsystems; reactions are grouped by the subsystem or pathway that their identifiers have in BiGG, VMH, KEGG or MetaCyc, so a group may be only a fragment of its pathway.

1. Glutathione:hydrogen-peroxide oxidoreductase, EC 1.11.1.9
   2 GSH + H2O2 -> Oxidized glutathione + 2 H2O  (cytosol)
   Genes: WP_134913996.1 or WP_134910704.1 or WP_134912131.1 or WP_134911868.1

2. glutathione gamma-glutamylaminopeptidase, EC 2.3.2.2, 3.4.19.13
   H2O + GSH <-> L-Glutamate + Cys-Gly  (cytosol)
   Genes: WP_134914632.1

3. L-cysteinylglycine dipeptidase, EC 3.4.11.1, 3.4.11.2, 3.4.11.23
   H2O + Cys-Gly <-> Glycine + L-Cysteine  (cytosol)
   Genes: WP_044646282.1 or WP_134911351.1 or WP_134914812.1 or WP_134912320.1 or WP_134910996.1 or WP_025683340.1

Genes: WP_044646282.1, WP_134911351.1, WP_134914812.1, WP_134912320.1, WP_134910996.1, WP_025683340.1, WP_134913996.1, WP_134910704.1, WP_134912131.1, WP_134911868.1, WP_134914632.1